# De Novo Triacylglycerol Biosynthesis TG(20:0/i-21:0/15:0) (PW142519)

Organism: Mus musculus
Category: Metabolic
Propagated by homology from PW035237

## Reactions among these elements
1. Dihydroxyacetone phosphate + NADH => Glycerol 3-phosphate + NAD; enzyme: Glycerol-3-phosphate dehydrogenase [NAD(+)], cytoplasmic (Gpd1)
2. Eicosanoyl-CoA + Glycerol 3-phosphate => Coenzyme A + LysoPA(20:0/0:0); enzyme: Glycerol-3-phosphate acyltransferase (Gpam)
3. LysoPA(20:0/0:0) + Isoheneicosanoyl-CoA => Coenzyme A + PA(20:0/i-21:0); enzyme: 1-Acyl-sn-glycerol-3-phosphate acyltransferase (Agpat2)
4. PA(20:0/i-21:0) + Water => DG(20:0/i-21:0/0:0) + Phosphate; enzyme: Phosphatidate phosphatase (Lpin1)
5. DG(20:0/i-21:0/0:0) + Pentadecanoyl-CoA => TG(20:0/i-21:0/15:0) + Coenzyme A; enzyme: Diacylglycerol O-acyltransferase

## Proteins
Glycerol-3-phosphate dehydrogenase [NAD(+)], cytoplasmic (Gpd1, P13707); Glycerol-3-phosphate dehydrogenase [NAD(+)], cytoplasmic (Gpd1, Q5DTS5); Glycerol-3-phosphate acyltransferase; 1-acyl-sn-glycerol-3-phosphate acyltransferase

## Genes in the diagram
Gpam, Agpat1, Lpin1, Dgat1

## Metabolites
Coenzyme A; DG(20:0/i-21:0/0:0); Dihydroxyacetone phosphate; Eicosanoyl-CoA; Glycerol 3-phosphate; Hydrogen Ion; Isoheneicosanoyl-CoA; LysoPA(20:0/0:0); NAD; NADH; PA(20:0/i-21:0); Pentadecanoyl-CoA; Phosphate; TG(20:0/i-21:0/15:0); Water

## Description
A triglyceride (TG, triacylglycerol, TAG, or triacylglyceride) is an ester derived from glycerol and three fatty acids. Triglycerides are the main constituents of body fat in humans and other animals, as well as vegetable fat. They are also present in the blood to enable the bidirectional transference of adipose fat and blood glucose from the liver, and are a major component of human skin oils. (Wikipedia) De novo biosynthesis of triglycerides is also known as the phosphatidic acid pathway, and it is mainly associated with the liver and adipose tissue. All membrane-localized enzymes are coloured dark green in the image. First, dihydroxyacetone phosphate (or glycerone phosphate) from glycolysis is used by the cytosolic enzyme glycerol-3-phosphate dehydrogenase [NAD(+)] to synthesize sn-glycerol 3-phosphate. Second, the mitochondrial outer membrane enzyme glycerol-3-phosphate acyltransferase esterifies an acyl-group to the sn-1 position of sn-glycerol 3-phosphate to form 1-acyl-sn-glycerol 3-phosphate (lysophosphatidic acid or LPA). The next three steps are localized to the endoplasmic reticulum membrane. The enzyme 1-acyl-sn-glycerol-3-phosphate acyltransferase converts LPA into phosphatidic acid (1,2-diacyl-sn-glycerol 3-phosphate) by esterifying an acyl-group to the sn-2 position of the glycerol backbone. Next, magnesium-dependent phosphatidate phosphatase catalyzes the conversion of phosphatidic acid into diacylglycerol. Last, the enzyme diacylglycerol O-acyltransferase synthesizes triacylglycerol from diacylglycerol and a fatty acyl-CoA.